AGORA2 Proteus mirabilis C05028: Folate metabolism
Organism: Proteus mirabilis C05028
30 reactions and 37 genes.
Reactions are grouped by the subsystem they have in other AGORA2 strains.

1. 4-amino-4-deoxychorismate synthase, EC 2.6.1.85
   chorismate + L-glutamine → 4-amino-4-deoxychorismate + L-glutamate  (cytoplasm)
   Genes: 1245027.3.2780_21.peg or 1245027.3.616_22.peg

2. 4-aminobenzoate synthase, EC 4.1.3.38
   4-amino-4-deoxychorismate → 4-Aminobenzoate + H+ + Pyruvate  (cytoplasm)
   Genes: 1245027.3.1842.peg

3. dihydropteroate synthase, EC 2.5.1.15
   2-Amino-4-hydroxy-6-hydroxymethyl-7,8-dihydropteridine + 4-Aminobenzoate → Dihydropteroate + H2O  (cytoplasm)
   Genes: WP_004246242.1 or D491_RS0116085 or WP_017628441.1

4. dihydrofolate synthase, EC 6.3.2.12
   ATP + Dihydropteroate + L-glutamate → ADP + 7,8-Dihydrofolate + H+ + phosphate  (cytoplasm)
   Genes: 1245027.3.425_11_19.peg

5. dihydrofolate reductase, EC 1.5.1.3
   7,8-Dihydrofolate + NADP+ ⇌ Folate + NADPH  (cytoplasm)
   Genes: D491_RS0112715 or WP_004245545.1 or D491_RS0115385

6. Dihydrofolate Reductase, EC 1.5.1.3
   7,8-Dihydrofolate + H+ + NADPH ⇌ NADP+ + 5,6,7,8-Tetrahydrofolate  (cytoplasm)
   Genes: 1245027.3.2479_12.peg or 1245027.3.3013_12.peg

7. 5-Formyltetrahydrofolate:L-glutamate N-formiminotransferase
   5-formyltetrahydrofolate(2-) + L-glutamate ⇌ H+ + N-Formyl-L-glutamate + 5,6,7,8-Tetrahydrofolate  (cytoplasm)
   Genes: D491_RS0117550 or WP_004246934.1

8. TetrahydrofolateL-glutamate gamma-ligase (ADP-forming), EC 6.3.2.17
   ATP + L-glutamate + 5,6,7,8-Tetrahydrofolate → ADP + H+ + phosphate + Tetrahydrofolyl-[Glu](2)  (cytoplasm)
   Genes: 1245027.3.425_11_19.peg

9. Formate-Tetrahydrofolate Ligase, EC 6.3.2.17
   ATP + Formate + 5,6,7,8-Tetrahydrofolate → 10-Formyltetrahydrofolate + ADP + phosphate  (cytoplasm)
   Genes: WP_017628447.1 or D491_RS0110545

10. Folylpolyglutamate Synthetase (10Fthf), EC 6.3.2.17
   10-Formyltetrahydrofolate + ATP + 4 L-glutamate → 10-formyltetrahydrofolate-[Glu](5) + ADP + 3 H2O + H+ + phosphate  (cytoplasm)
   Genes: D491_RS0102365 and D491_RS0102365

11. formyltetrahydrofolate deformylase, EC 3.5.1.10
   10-Formyltetrahydrofolate + H2O → Formate + H+ + 5,6,7,8-Tetrahydrofolate  (cytoplasm)
   Genes: D491_RS0103935 or WP_004243254.1

12. Glutamate formiminotransferase (EC 2.1.2.5) @ Glutamate formyltransferase
   5-Formiminotetrahydrofolate + L-glutamate ⇌ N-Formimidoyl-L-glutamate + H+ + 5,6,7,8-Tetrahydrofolate  (cytoplasm)
   Genes: D491_RS0117550 or WP_004246934.1

13. Glycine Cleavage System, EC 2.1.2.10
   Glycine + NAD+ + 5,6,7,8-Tetrahydrofolate → CO2 + 5,10-Methylenetetrahydrofolate + NADH + Ammonium  (cytoplasm)
   Genes: WP_017628837.1 or D491_RS0103485 or WP_004243435.1

14. methylenetetrahydrofolate reductase NADPH2, EC 1.5.1.20
   5-Methyltetrahydrofolate + NADP+ ⇌ 2 H+ + 5,10-Methylenetetrahydrofolate + NADPH  (cytoplasm)
   Genes: D491_RS0113700 or WP_004250030.1

15. Methylenetetrahydrofolate Dehydrogenase (NADP), EC 1.5.1.5
   5,10-Methylenetetrahydrofolate + NADP+ ⇌ 5,10-Methenyltetrahydrofolate + NADPH  (cytoplasm)
   Genes: D491_RS0100710 and D491_RS0100710

16. aminomethyltransferase
   5-formyltetrahydrofolate(2-) + H+ ⇌ H2O + 5,10-Methenyltetrahydrofolate  (cytoplasm)
   Genes: WP_004243435.1 or D491_RS0103485

17. Methenyltetrahydrofolate Cyclohydrolase, EC 3.5.4.9
   H2O + 5,10-Methenyltetrahydrofolate ⇌ 10-Formyltetrahydrofolate + H+  (cytoplasm)
   Genes: WP_017628447.1 or D491_RS0110545 or (D491_RS0100710 and D491_RS0100710)

18. rxn03005
   N2-Formyl-N1-(5-phospho-D-ribosyl)glycinamide + 2 H+ + 5,6,7,8-Tetrahydrofolate ⇌ N1-(5-Phospho-D-ribosyl)glycinamide + H2O + 5,10-Methenyltetrahydrofolate  (cytoplasm)
   Genes: WP_004243435.1 or D491_RS0103485

19. dihydropteroate synthase, EC 2.5.1.15
   2-Amino-4-hydroxy-6-hydroxymethyl-7,8-dihydropteridine diphosphate + 4-Aminobenzoate → Dihydropteroate + Diphosphate  (cytoplasm)
   Genes: 1245027.3.3147.peg

20. alkaline phosphatase (Dihydroneopterin), EC 3.1.3.1
   7,8-dihydroneopterin 3-triphosphate(4-) + 3 H2O → Dihydroneopterin + 2 H+ + 3 phosphate  (cytoplasm)
   Genes: WP_012368409.1 or WP_004247952.1 or D491_RS0112210 or D491_RS0107330

21. dihydroneopterin aldolase, EC 4.1.2.25
   Dihydroneopterin → 2-Amino-4-hydroxy-6-hydroxymethyl-7,8-dihydropteridine + glycolaldehyde  (cytoplasm)
   Genes: 1245027.3.2455_7.peg

22. 2-amino-4-hydroxy-6-hydroxymethyldihydropteridine diphosphokinase, EC 2.7.6.3
   2-Amino-4-hydroxy-6-hydroxymethyl-7,8-dihydropteridine + ATP → 2-Amino-4-hydroxy-6-hydroxymethyl-7,8-dihydropteridine diphosphate + AMP + H+  (cytoplasm)
   Genes: 1245027.3.1593.peg

23. Meso-diaminopimelate D-dehydrogenase, EC 1.4.1.16
   meso-2,6-Diaminoheptanedioate + H2O + NADP+ ⇌ H+ + L-2-Amino-6-oxopimelate + NADPH + Ammonium  (cytoplasm)
   Genes: 1245027.3.1621.peg or 1245027.3.1723.peg

24. Dihydroneopterin triphosphate pyrophosphatase, EC 3.6.1.-
   7,8-dihydroneopterin 3-triphosphate(4-) + H2O → Dihydroneopterin monophosphate + H+ + Diphosphate  (cytoplasm)

25. Dihydroneopterin monophosphate dephosphorylase, EC 3.6.1.-
   Dihydroneopterin monophosphate + H2O → Dihydroneopterin + phosphate  (cytoplasm)

26. 5-Formethyltetrahydrofolate Cyclo-Ligase, EC 6.3.3.2
   5-formyltetrahydrofolate(2-) + ATP → ADP + 5,10-Methenyltetrahydrofolate + phosphate  (cytoplasm)
   Genes: WP_012368219.1 or D491_RS0101350

27. GTP 7, 8-8, 9-Dihydrolase, EC 3.5.4.16
   GTP + H2O → Formamidopyrimidine nucleoside triphosphate  (cytoplasm)
   Genes: D491_RS0110695

28. Formamidopyrimidine Nucleoside Triphosphate 7, 8-8, 9-Dihydrolase, EC 3.5.4.16
   Formamidopyrimidine nucleoside triphosphate + H2O → 2,5-Diaminopyrimidine nucleoside triphosphate + Formate + H+  (cytoplasm)
   Genes: D491_RS0110695

29. GTP 7, 8-8, 9-Dihydrolase, EC 3.5.4.16
   2,5-Diaminopyrimidine nucleoside triphosphate → 2,5-Diamino-6-(5-triphosphoryl-3,4-trihydroxy-2-oxopentyl)- amino-4-oxopyrimidine  (cytoplasm)
   Genes: D491_RS0110695

30. 2-Amino-4-Hydroxy-6- (Erythro-1, 2, 3-Trihydroxypropyl) Dihydropteridine Triphosphate 7, 8-8, 9-Dihydrolase, EC 3.5.4.16
   7,8-dihydroneopterin 3-triphosphate(4-) + H2O → 2,5-Diamino-6-(5-triphosphoryl-3,4-trihydroxy-2-oxopentyl)- amino-4-oxopyrimidine  (cytoplasm)
   Genes: D491_RS0110695